KBase model GCF_000024285.1: Propanoate metabolism
Organism: Alicyclobacillus acidocaldarius subsp. acidocaldarius DSM 446
9 reactions and 9 genes.
The model file names no subsystems; reactions are grouped by the subsystem or pathway that their identifiers have in BiGG, VMH, KEGG or MetaCyc, so a group may be only a fragment of its pathway.

1. 2-Methyl-3-oxopropanoate:NAD+ oxidoreductase (CoA-propanoylating), EC 1.2.1.27
   NAD + CoA + 3-Oxo-2-methylpropanoate ⇌ NADH + CO2 + Propionyl-CoA  (cytosol)
   Genes: AACI_RS02325 or AACI_RS07205

2. propanoyl-CoA:oxaloacetate C-propanoyltransferase (thioester-hydrolysing, 1-carboxyethyl-forming), EC 2.3.3.5, 4.1.3.31
   H2O + Oxaloacetate + Propionyl-CoA → CoA + H+ + 2-Methylcitrate  (cytosol)
   Genes: AACI_RS03995

3. 2-Hydroxybutane-1,2,3-tricarboxylate hydro-lyase, EC 4.2.1.79
   2-Methylcitrate ⇌ H2O + cis-2-Methylaconitate  (cytosol)
   Genes: AACI_RS04000

4. (2S,3R)-3-Hydroxybutane-1,2,3-tricarboxylate hydro-lyase, EC 4.2.1.99
   Methylisocitrate ⇌ H2O + cis-2-Methylaconitate  (cytosol)
   Genes: AACI_RS04580

5. Propanoate:CoA ligase (ADP-forming), EC 6.2.1.13
   ATP + CoA + Propionate ⇌ ADP + Phosphate + Propionyl-CoA  (cytosol)
   Genes: AACI_RS02340 and AACI_RS06215

6. (2S,3R)-3-hydroxybutane-1,2,3-tricarboxylate pyruvate-lyase (succinate-forming), EC 4.1.3.30
   Methylisocitrate ⇌ Pyruvate + Succinate  (cytosol)
   Genes: AACI_RS04005

7. glycerone-phosphate phosphate-lyase (methylglyoxal-forming), EC 4.2.3.3
   Glycerone-phosphate → Phosphate + 2-Oxopropanal  (cytosol)
   Genes: AACI_RS13915

8. ATP:propanoate adenylyltransferase, EC 6.2.1.1, 6.2.1.17
   PPi + Propionyladenylate → ATP + Propionate  (cytosol)
   Genes: AACI_RS02340 and AACI_RS06215

9. Propionyladenylate:CoA propionyltransferase, EC 6.2.1.1, 6.2.1.17
   CoA + Propionyladenylate → AMP + H+ + Propionyl-CoA  (cytosol)
   Genes: AACI_RS02340 and AACI_RS06215

Genes: AACI_RS02325, AACI_RS07205, AACI_RS03995, AACI_RS04005, AACI_RS13915, AACI_RS02340, AACI_RS06215, AACI_RS04000, AACI_RS04580